Cardiolipin Biosynthesis CL(i-12:0/a-17:0/a-25:0/i-15:0) (SMP0050190, PW051098)

Organism: Homo sapiens
Category: Disease

Summary:
Cardiolipin (CL) is an important component of the inner mitochondrial membrane where it constitutes about 20% of the total lipid composition. It is essential for the optimal function of numerous enzymes that are involved in mitochondrial energy metabolism. (Wikipedia) Cardiolipin biosynthesis occurs mainly in the mitochondria, but there also exists an alternative synthesis route for CDP-diacylglycerol that takes place in the endoplasmic reticulum. This second route may supplement this pathway. All membrane-localized enzymes are coloured dark green in the image. First, dihydroxyacetone phosphate (or glycerone phosphate) from glycolysis is used by the cytosolic enzyme glycerol-3-phosphate dehydrogenase [NAD(+)] to synthesize sn-glycerol 3-phosphate. Second, the mitochondrial outer membrane enzyme glycerol-3-phosphate acyltransferase esterifies an acyl-group to the sn-1 position of sn-glycerol 3-phosphate to form 1-acyl-sn-glycerol 3-phosphate (lysophosphatidic acid or LPA). Third, the enzyme 1-acyl-sn-glycerol-3-phosphate acyltransferase converts LPA into phosphatidic acid (PA or 1,2-diacyl-sn-glycerol 3-phosphate) by esterifying an acyl-group to the sn-2 position of the glycerol backbone. PA is then transferred to the inner mitochondrial membrane to continue cardiolipin synthesis. Fourth, magnesium-dependent phosphatidate cytidylyltransferase catalyzes the conversion of PA into CDP-diacylglycerol. Fifth, CDP-diacylglycerol--glycerol-3-phosphate 3-phosphatidyltransferase synthesizes phosphatidylglycerophosphate (PGP). Sixth, phosphatidylglycerophosphatase and protein-tyrosine phosphatase dephosphorylates PGP to form phosphatidylglycerol (PG). Last, cardiolipin synthase catalyzes the synthesis of cardiolipin by transferring a phosphatidyl group from a second CDP-diacylglycerol to PG. It requires a divalent metal cation cofactor. Newly synthesized cardiolipins undergo remodeling, a process carried out by the enzyme tafazzin. A mutated tafazzin gene disrupts this post-synthetic remodeling and causes Barth syndrome (BTHS), an X-linked human disease (PMID: 16973164). BTHS patients seem to lack acyl specificity and consequently, many potential cardiolipin species can exist (PMID: 16226238).

Reactions and transport:
1. NADH + Dihydroxyacetone phosphate + Hydrogen Ion => NAD + Glycerol 3-phosphate; catalyst: Glycerol-3-phosphate dehydrogenase [NAD(+)], cytoplasmic (GPD1)
2. Isododecanoyl-CoA + Glycerol 3-phosphate => Coenzyme A + LPA(i-12:0/0:0); catalyst: Glycerol-3-phosphate acyltransferase 1, mitochondrial (GPAM)
3. LPA(i-12:0/0:0) + Anteisoheptadecanoyl-CoA => Coenzyme A + PA(i-12:0/a-17:0); catalyst: 1-acyl-sn-glycerol-3-phosphate acyltransferase epsilon (AGPAT5)
4. Cytidine triphosphate + PA(i-12:0/a-17:0) => CDP-DG(i-12:0/a-17:0) + Pyrophosphate; catalyst: Phosphatidate cytidylyltransferase 2 (CDS2); EC 2.7.7.41
5. CDP-DG(i-12:0/a-17:0) + Glycerol 3-phosphate => Cytidine monophosphate + PGP(i-12:0/a-17:0); catalyst: CDP-diacylglycerol--glycerol-3-phosphate 3-phosphatidyltransferase, mitochondrial (PGS1); EC 2.7.8.5
6. Water + PGP(i-12:0/a-17:0) => Phosphate + PG(i-12:0/a-17:0); catalyst: Phosphatidylglycerophosphatase and protein-tyrosine phosphatase 1 (PTPMT1)
7. CDP-DG(a-25:0/i-15:0) + PG(i-12:0/a-17:0) => Cytidine monophosphate + CL(i-12:0/a-17:0/a-25:0/i-15:0); catalyst: Cardiolipin synthase (CRLS1)

Linked pathways:
Glycolysis via Dihydroxyacetone phosphate

Proteins:
Phosphatidate cytidylyltransferase 2 (CDS2, O95674); Cardiolipin synthase (CRLS1, Q9UJA2); CDP-diacylglycerol--glycerol-3-phosphate 3-phosphatidyltransferase, mitochondrial (PGS1, Q32NB8); Glycerol-3-phosphate acyltransferase 1, mitochondrial (GPAM, Q9HCL2); Glycerol-3-phosphate dehydrogenase [NAD(+)], cytoplasmic (GPD1, P21695); Phosphatidylglycerophosphatase and protein-tyrosine phosphatase 1 (PTPMT1, Q8WUK0); 1-acyl-sn-glycerol-3-phosphate acyltransferase epsilon (AGPAT5, Q9NUQ2)

Metabolites:
Anteisoheptadecanoyl-CoA; CDP-DG(a-25:0/i-15:0); CDP-DG(i-12:0/a-17:0); CL(i-12:0/a-17:0/a-25:0/i-15:0); Coenzyme A; Cytidine monophosphate; Cytidine triphosphate; Dihydroxyacetone phosphate; Glycerol 3-phosphate; Hydrogen Ion; Isododecanoyl-CoA; LPA(i-12:0/0:0); NAD; NADH; PA(i-12:0/a-17:0); PG(i-12:0/a-17:0); PGP(i-12:0/a-17:0); Phosphate; Pyrophosphate; Water

References:
PMID 16678169, PMID 21173190, PMID 22409430, PMID 18238778, PMID 16460752, PMID 24549054, PMID 7772607, PMID 14702039, PMID 17974005